GCA_000742135.1 (dienerlab/2026_strain_course): guanosine ribonucleotides de novo biosynthesis
Organism: an organism or community that the file does not name
19 reactions and 6 genes.

reaction | equation | compartment | EC | gene rule | PMID
rxn00107_c0: ATP:2'-deoxy-5-hydroxymethylcytidine-5'-diphosphate phosphotransferase | ATP + 2'-Deoxy-5-hydroxymethylcytidine-5'-diphosphate <-> ADP + 2'-Deoxy-5-hydroxymethylcytidine-5'-triphosphate | cytosol | 2.7.4.6 | KN046818_1_3709 or KN046818_1_932 | -
rxn00117_c0: ATP:UDP phosphotransferase | ATP + UDP <-> ADP + UTP | cytosol | 2.7.4.6 | KN046818_1_3709 or KN046818_1_932 | -
rxn00237_c0: ATP:GDP phosphotransferase | ATP + GDP <-> ADP + GTP | cytosol | 2.7.4.6 | KN046818_1_3709 or KN046818_1_932 | -
rxn00238_c0: ATP:nucleoside-diphosphate phosphotransferase | ATP + NDP <-> ADP + NTP | cytosol | 2.7.4.6 | KN046818_1_3709 or KN046818_1_932 | -
rxn00409_c0: ATP:CDP phosphotransferase | ATP + CDP <-> ADP + CTP | cytosol | 2.7.4.6 | KN046818_1_3709 or KN046818_1_932 | -
rxn00515_c0: ATP:IDP phosphotransferase | ATP + IDP <-> ADP + ITP | cytosol | 2.7.4.6 | KN046818_1_3709 or KN046818_1_932 | -
rxn00834_c0: IMP:NAD+ oxidoreductase | H2O + NAD + IMP <-> H+ + NADH + XMP | cytosol | 1.1.1.205 | KN046818_1_3720 | -
rxn00916_c0: Xanthosine-5'-phosphate:ammonia ligase (AMP-forming) | NH3 + ATP + XMP -> PPi + 3 H+ + AMP + GMP | cytosol | 6.3.5.2 | KN046818_1_3721 | -
rxn00239_c0: ATP:GMP phosphotransferase | H+ + ATP + GMP <-> ADP + GDP | cytosol | 2.7.4.8 | KN046818_1_4498 | -
rxn00917_c0: Xanthosine-5'-phosphate:L-glutamine amido-ligase (AMP-forming) | H2O + ATP + L-Glutamine + XMP -> PPi + 3 H+ + AMP + L-Glutamate + GMP | cytosol | 6.3.5.2 | KN046818_1_3721 | -
rxn00839_c0: ATP:dADP phosphotransferase | ATP + dADP <-> ADP + dATP | cytosol | 2.7.4.6 | KN046818_1_3709 or KN046818_1_932 | -
rxn01509_c0: ATP:(d)GMP phosphotransferase | H+ + ATP + dGMP <-> ADP + dGDP | cytosol | 2.7.4.12, 2.7.4.13, 2.7.4.9 | KN046818_1_1565 or KN046818_1_4498 | -
rxn01353_c0: ATP:dGDP phosphotransferase | ATP + dGDP <-> ADP + dGTP | cytosol | 2.7.4.6 | KN046818_1_3709 or KN046818_1_932 | -
rxn01512_c0: ATP:dTDP phosphotransferase | ATP + dTDP <-> ADP + TTP | cytosol | 2.7.4.6 | KN046818_1_3709 or KN046818_1_932 | -
rxn01673_c0: ATP:dCDP phosphotransferase | ATP + dCDP <-> ADP + dCTP | cytosol | 2.7.4.6 | KN046818_1_3709 or KN046818_1_932 | -
rxn01678_c0: ATP:dUDP phosphotransferase | ATP + dUDP <-> ADP + dUTP | cytosol | 2.7.4.6 | KN046818_1_3709 or KN046818_1_932 | -
rxn02517_c0: ATP:dIDP phosphotransferase | ATP + dIDP <-> ADP + dITP | cytosol | 2.7.4.6 | KN046818_1_3709 or KN046818_1_932 | -
rxn11768_c0: 6-thioinosine 5'-monophosphate:NAD+ oxidoreductase | H2O + NAD + 6-Thioinosine 5'-monophosphate <-> H+ + NADH + 6-Thioxanthine 5'-monophosphate | cytosol | 1.1.1.205 | KN046818_1_3720 | -
rxn11772_c0: 6-thioxanthine 5'-monophosphate:L-glutamine amido-ligase (AMP-forming) | H2O + ATP + L-Glutamine + 6-Thioxanthine 5'-monophosphate -> PPi + 3 H+ + AMP + L-Glutamate + 6-Thioguanosine monophosphate | cytosol | 6.3.5.2 | KN046818_1_3721 | -